One subsystem of 431947.7 (emmamglass/PATHGENN), a genome-scale metabolic model of Porphyromonas gingivalis ATCC 33277: 3 reactions and 1 gene.
The model file names no subsystems; reactions are grouped by the subsystem or pathway that their identifiers have in BiGG, VMH, KEGG or MetaCyc, so a group may be only a fragment of its pathway.

1. (-)-Limonene,NADPH:oxygen oxidoreductase (6-hydroxylating), EC 1.14.13.48
   O2 + Limonene + NADPH + H+ -> (-)-trans-Carveol + H2O + NADP  (cytosol)
   Genes: ag:AAC25032

2. Carveol Dehydrogenase, EC 1.1.1.243
   NADP + (-)-trans-Carveol <-> Carvol + NADPH + H+  (cytosol)
   Genes: ag:AAC25032

3. (-)-Limonene,NADPH:oxygen oxidoreductase (7-hydroxylating), EC 1.14.13.49
   NADPH + O2 + H+ + Limonene -> Perillyl alcohol + H2O + NADP  (cytosol)
   Genes: ag:AAC25032

Subsystem: Monoterpenoid biosynthesis